A KEGG organism pathway
Organism: Stenotrophomonas sp. WZN-1 (Prokaryotes > Bacteria > other Gammaproteobacteria > Stenotrophomonas)
Derived from the reference map by orthology, which does not show that the pathway is active here.

## Reaction sequence 1
Step 1: L-Leucine <=> 4-Methyl-2-oxopentanoate. L-Leucine + 2-Oxoglutarate <=> 4-Methyl-2-oxopentanoate + L-Glutamate (R01090, EC 2.6.1.42). Catalysed by branched-chain amino acid aminotransferase: CCR98_03865.
Step 2: 4-Methyl-2-oxopentanoate + Enzyme N6-(lipoyl)lysine => [Dihydrolipoyllysine-residue (2-methylpropanoyl)transferase] S-(3-methylbutanoyl)dihydrolipoyllysine. 4-Methyl-2-oxopentanoate + Thiamin diphosphate <=> 3-Methyl-1-hydroxybutyl-ThPP + CO2 (R07601, EC 1.2.4.4). Catalysed by 2-oxoisovalerate dehydrogenase E1 component subunit alpha: pdhA (CCR98_19275); 2-oxoisovalerate dehydrogenase E1 component subunit beta: CCR98_19280; 2-oxoisovalerate dehydrogenase E1 component: CCR98_13720. Then: 3-Methyl-1-hydroxybutyl-ThPP + Enzyme N6-(lipoyl)lysine <=> [Dihydrolipoyllysine-residue (2-methylpropanoyl)transferase] S-(3-methylbutanoyl)dihydrolipoyllysine + Thiamin diphosphate (R07602, EC 1.2.4.4). Catalysed by 2-oxoisovalerate dehydrogenase E1 component subunit alpha: pdhA; 2-oxoisovalerate dehydrogenase E1 component subunit beta: CCR98_19280; 2-oxoisovalerate dehydrogenase E1 component: CCR98_13720.
Step 3: [Dihydrolipoyllysine-residue (2-methylpropanoyl)transferase] S-(3-methylbutanoyl)dihydrolipoyllysine => 3-Methylbutanoyl-CoA + Enzyme N6-(dihydrolipoyl)lysine. 3-Methylbutanoyl-CoA + Enzyme N6-(dihydrolipoyl)lysine <=> CoA + [Dihydrolipoyllysine-residue (2-methylpropanoyl)transferase] S-(3-methylbutanoyl)dihydrolipoyllysine (R04097, EC 2.3.1.168). Catalysed by 2-oxoisovalerate dehydrogenase E2 component (dihydrolipoyl transacylase): CCR98_19290.
Step 4: Enzyme N6-(dihydrolipoyl)lysine => Enzyme N6-(lipoyl)lysine. Enzyme N6-(dihydrolipoyl)lysine + NAD+ <=> Enzyme N6-(lipoyl)lysine + NADH + H+ (R07618, EC 1.8.1.4). Catalysed by dihydrolipoyl dehydrogenase: lpdA (CCR98_13680), lpdA (CCR98_18265).
Step 5: From the product of step 3: 3-Methylbutanoyl-CoA => 3-Methylcrotonyl-CoA. 3-Methylbutanoyl-CoA + FAD <=> 3-Methylcrotonyl-CoA + FADH2 (R04095, EC 1.3.8.4). Catalysed by isovaleryl-CoA dehydrogenase: CCR98_01045.
Step 6: 3-Methylcrotonyl-CoA => 3-Methylglutaconyl-CoA. ATP + 3-Methylcrotonyl-CoA + HCO3- <=> ADP + Orthophosphate + 3-Methylglutaconyl-CoA (R04138, EC 6.4.1.4). Catalysed by 3-methylcrotonyl-CoA carboxylase alpha subunit: CCR98_01035; 3-methylcrotonyl-CoA carboxylase beta subunit: CCR98_01040.
Step 7: 3-Methylglutaconyl-CoA <=> (S)-3-Hydroxy-3-methylglutaryl-CoA. (S)-3-Hydroxy-3-methylglutaryl-CoA <=> 3-Methylglutaconyl-CoA + H2O (R02085, EC 4.2.1.18). Catalysed by methylglutaconyl-CoA hydratase: CCR98_09675.
Step 8: (S)-3-Hydroxy-3-methylglutaryl-CoA => Acetoacetate. (S)-3-Hydroxy-3-methylglutaryl-CoA <=> Acetyl-CoA + Acetoacetate (R01360, EC 4.1.3.4). Catalysed by hydroxymethylglutaryl-CoA lyase: CCR98_09665.

## Further reactions
- L-Leucine <=> 4-Methyl-2-oxopentanoate. L-Leucine + H2O + NAD+ <=> 4-Methyl-2-oxopentanoate + Ammonia + NADH + H+ (R01088, EC 1.4.1.9). Catalysed by leucine dehydrogenase: CCR98_15365.
- 3-Methyl-2-oxobutanoic acid + Thiamin diphosphate => 2-Methyl-1-hydroxypropyl-ThPP. 3-Methyl-2-oxobutanoic acid + Thiamin diphosphate <=> 2-Methyl-1-hydroxypropyl-ThPP + CO2 (R07599, EC 1.2.4.4). Catalysed by 2-oxoisovalerate dehydrogenase E1 component subunit alpha: pdhA; 2-oxoisovalerate dehydrogenase E1 component subunit beta: CCR98_19280; 2-oxoisovalerate dehydrogenase E1 component: CCR98_13720.
- 2-Methyl-1-hydroxypropyl-ThPP + Enzyme N6-(lipoyl)lysine <=> [Dihydrolipoyllysine-residue (2-methylpropanoyl)transferase] S-(2-methylpropanoyl)dihydrolipoyllysine + Thiamin diphosphate (R07600, EC 1.2.4.4). Catalysed by 2-oxoisovalerate dehydrogenase E1 component subunit alpha: pdhA; 2-oxoisovalerate dehydrogenase E1 component subunit beta: CCR98_19280; 2-oxoisovalerate dehydrogenase E1 component: CCR98_13720.
- (S)-3-Methyl-2-oxopentanoic acid + Thiamin diphosphate => 2-Methyl-1-hydroxybutyl-ThPP. (S)-3-Methyl-2-oxopentanoic acid + Thiamin diphosphate <=> 2-Methyl-1-hydroxybutyl-ThPP + CO2 (R07603, EC 1.2.4.4). Catalysed by 2-oxoisovalerate dehydrogenase E1 component subunit alpha: pdhA; 2-oxoisovalerate dehydrogenase E1 component subunit beta: CCR98_19280; 2-oxoisovalerate dehydrogenase E1 component: CCR98_13720.
- Enzyme N6-(lipoyl)lysine + 2-Methyl-1-hydroxybutyl-ThPP => [Dihydrolipoyllysine-residue (2-methylpropanoyl)transferase] S-(2-methylbutanoyl)dihydrolipoyllysine + Thiamin diphosphate. 2-Methyl-1-hydroxybutyl-ThPP + Enzyme N6-(lipoyl)lysine <=> [Dihydrolipoyllysine-residue (2-methylpropanoyl)transferase] S-(2-methylbutanoyl)dihydrolipoyllysine + Thiamin diphosphate (R07604, EC 1.2.4.4). Catalysed by 2-oxoisovalerate dehydrogenase E1 component subunit alpha: pdhA; 2-oxoisovalerate dehydrogenase E1 component subunit beta: CCR98_19280; 2-oxoisovalerate dehydrogenase E1 component: CCR98_13720.
- [Dihydrolipoyllysine-residue (2-methylpropanoyl)transferase] S-(2-methylbutanoyl)dihydrolipoyllysine => (S)-2-Methylbutanoyl-CoA + Enzyme N6-(dihydrolipoyl)lysine. (S)-2-Methylbutanoyl-CoA + Enzyme N6-(dihydrolipoyl)lysine <=> CoA + [Dihydrolipoyllysine-residue (2-methylpropanoyl)transferase] S-(2-methylbutanoyl)dihydrolipoyllysine (R03174, EC 2.3.1.168). Catalysed by 2-oxoisovalerate dehydrogenase E2 component (dihydrolipoyl transacylase): CCR98_19290.
- 2-Methylbut-2-enoyl-CoA => (2S,3S)-3-Hydroxy-2-methylbutanoyl-CoA. (2S,3S)-3-Hydroxy-2-methylbutanoyl-CoA <=> 2-Methylbut-2-enoyl-CoA + H2O (R04204, EC 4.2.1.17). Catalysed by 3-hydroxyacyl-CoA dehydrogenase / enoyl-CoA hydratase / 3-hydroxybutyryl-CoA epimerase: CCR98_15510.
- (2S,3S)-3-Hydroxy-2-methylbutanoyl-CoA <=> 2-Methylacetoacetyl-CoA. (2S,3S)-3-Hydroxy-2-methylbutanoyl-CoA + NAD+ <=> 2-Methylacetoacetyl-CoA + NADH + H+ (R04203, EC 1.1.1.35). Catalysed by 3-hydroxyacyl-CoA dehydrogenase / enoyl-CoA hydratase / 3-hydroxybutyryl-CoA epimerase: CCR98_15510.
- 2-Methylacetoacetyl-CoA => Propanoyl-CoA + Acetyl-CoA. Propanoyl-CoA + Acetyl-CoA <=> CoA + 2-Methylacetoacetyl-CoA (R00927, EC 2.3.1.16). Catalysed by acetyl-CoA acyltransferase: CCR98_08975.
- Acetyl-CoA <=> Acetoacetyl-CoA. 2 Acetyl-CoA <=> CoA + Acetoacetyl-CoA (R00238, EC 2.3.1.16, 2.3.1.9). Catalysed by acetyl-CoA C-acetyltransferase: CCR98_00685, CCR98_15375; acetyl-CoA acyltransferase: CCR98_08975.
- [Dihydrolipoyllysine-residue (2-methylpropanoyl)transferase] S-(2-methylpropanoyl)dihydrolipoyllysine => 2-Methylpropanoyl-CoA + Enzyme N6-(dihydrolipoyl)lysine. 2-Methylpropanoyl-CoA + Enzyme N6-(dihydrolipoyl)lysine <=> CoA + [Dihydrolipoyllysine-residue (2-methylpropanoyl)transferase] S-(2-methylpropanoyl)dihydrolipoyllysine (R02662, EC 2.3.1.168). Catalysed by 2-oxoisovalerate dehydrogenase E2 component (dihydrolipoyl transacylase): CCR98_19290.
- 2-Methylprop-2-enoyl-CoA => (S)-3-Hydroxyisobutyryl-CoA. 2-Methylprop-2-enoyl-CoA + H2O <=> (S)-3-Hydroxyisobutyryl-CoA (R04224, EC 4.2.1.17). Catalysed by 3-hydroxyacyl-CoA dehydrogenase / enoyl-CoA hydratase / 3-hydroxybutyryl-CoA epimerase: CCR98_15510.
- (S)-3-Hydroxyisobutyrate <=> (S)-Methylmalonate semialdehyde. (S)-3-Hydroxyisobutyrate + NAD+ <=> (S)-Methylmalonate semialdehyde + NADH + H+ (R05066, EC 1.1.1.31). Catalysed by 3-hydroxyisobutyrate dehydrogenase: mmsB (CCR98_01190).
- 3-Methylcrotonyl-CoA <=> 3-Hydroxyisovaleryl-CoA. 3-Hydroxyisovaleryl-CoA <=> 3-Methylcrotonyl-CoA + H2O (R04137, EC 4.2.1.17). Catalysed by 3-hydroxyacyl-CoA dehydrogenase / enoyl-CoA hydratase / 3-hydroxybutyryl-CoA epimerase: CCR98_15510.
- Acetoacetate <=> Acetoacetyl-CoA. Succinyl-CoA + Acetoacetate <=> Succinate + Acetoacetyl-CoA (R00410, EC 2.8.3.5). Catalysed by 3-oxoacid CoA-transferase subunit A: CCR98_02890; 3-oxoacid CoA-transferase subunit B: CCR98_02895.
- L-Valine <=> 3-Methyl-2-oxobutanoic acid. L-Valine + 2-Oxoglutarate <=> 3-Methyl-2-oxobutanoic acid + L-Glutamate (R01214, EC 2.6.1.42). Catalysed by branched-chain amino acid aminotransferase: CCR98_03865.
- L-Valine <=> 3-Methyl-2-oxobutanoic acid. L-Valine + H2O + NAD+ <=> 3-Methyl-2-oxobutanoic acid + Ammonia + NADH + H+ (R01434, EC 1.4.1.9). Catalysed by leucine dehydrogenase: CCR98_15365.
- 2-Methyl-3-oxopropanoate => Propanoyl-CoA. 2-Methyl-3-oxopropanoate + CoA + NAD+ <=> Propanoyl-CoA + CO2 + NADH + H+ (R00922, EC 1.2.1.27). Catalysed by malonate-semialdehyde dehydrogenase (acetylating) / methylmalonate-semialdehyde dehydrogenase: mmsA (CCR98_01170).
- L-Isoleucine <=> (S)-3-Methyl-2-oxopentanoic acid. L-Isoleucine + 2-Oxoglutarate <=> (S)-3-Methyl-2-oxopentanoic acid + L-Glutamate (R02199, EC 2.6.1.42). Catalysed by branched-chain amino acid aminotransferase: CCR98_03865.
- L-3-Aminoisobutanoate <=> (S)-Methylmalonate semialdehyde. L-Alanine + (S)-Methylmalonate semialdehyde <=> Pyruvate + L-3-Aminoisobutanoate (R04187, EC 2.6.1.18). Catalysed by beta-alanine--pyruvate transaminase: CCR98_07060.
- L-3-Aminoisobutanoate <=> (S)-Methylmalonate semialdehyde. L-3-Aminoisobutanoate + 2-Oxoglutarate <=> (S)-Methylmalonate semialdehyde + L-Glutamate (R04188, EC 2.6.1.22). Catalysed by 4-aminobutyrate aminotransferase / (S)-3-amino-2-methylpropionate transaminase / 5-aminovalerate transaminase: CCR98_06305.

This pathway is Valine, leucine and isoleucine degradation - Stenotrophomonas sp. WZN-1.
KEGG pathway sten00280
Class: Metabolism > Amino acid metabolism

## Modules complete in this genome
- Leucine degradation, leucine => acetoacetate + acetyl-CoA (M00036)
